1121360.3 (emmamglass/ProbioticsAndWomensHealth): Chloroalkane and chloroalkene degradation
Organism: Corynebacterium freiburgense DSM 45254
5 reactions and 8 genes.
The model file names no subsystems; reactions are grouped by the subsystem or pathway that their identifiers have in BiGG, VMH, KEGG or MetaCyc, so a group may be only a fragment of its pathway.
Identifiers like dku:Desku_2205 are KEGG genes, often of other species, which seem to stand in for this genome's matching genes.

1. Reduced Ferredoxin:Acetylene Oxidoreductase (Atp-Hydrolysing) (rxn06926_c), EC 1.18.6.1
   Ethyne + H2O + ATP + H+ + Reducedferredoxin ⇌ Ethylene + ADP + Phosphate + Oxidizedferredoxin  (cytosol)
   Genes: dku:Desku_2205 or elm:ELI_1717 or geo:Geob_2455

2. cis-3-Chloro-2-propene-1-ol:NAD+ oxidoreductase (rxn14089_c), EC 1.1.1.1
   cis-3-Chloro-2-propene-1-ol + NAD ⇌ cis-3-Chloroallyl aldehyde + NADH + H+  (cytosol)
   Genes: ams:AMIS_46280 or btt:HD73_3744 or cmv:CMUST_13755

3. rxn06890 (rxn06890_c), EC 1.2.1.3
   H2O + cis-3-Chloroallyl aldehyde → cis-3-Chloroacrylic acid + 3 H+  (cytosol)
   Genes: sld:T261_0279

4. Chloroacetaldehyde:NAD+ oxidoreductase (rxn03598_c), EC 1.2.1.-, 1.2.1.3
   2-Chloroethanal + H2O + NAD ⇌ Chloroacetic acid + NADH + 2 H+  (cytosol)
   Genes: sld:T261_0279

5. ethylene oxide hydrolase (rxn04074_c), EC 3.3.2.10
   1,2-Ethanediol → Ethylene oxide + H2O  (cytosol)
   Genes: sch:Sphch_3450